AGORA2 Enterococcus faecalis TX0104: Pyruvate metabolism
Organism: Enterococcus faecalis TX0104
19 reactions and 25 genes.

1. acetaldehyde dehydrogenase (acetylating) (ACALD), EC 1.2.1.10
   Acetaldehyde + Coenzyme A + Nicotinamide adenine dinucleotide ⇌ Acetyl-CoA + proton + Nicotinamide adenine dinucleotide - reduced  (cytosol)
   Genes: 491074.3.peg.1946

2. Acetyl-CoA:carbon-dioxide ligase (ADP-forming) (ACCOACL), EC 6.4.1.2
   Acetyl-CoA + Carboxybiotin-carboxyl-carrier protein → Holocarboxylase (biotin covalent bound to Lys residue of apoC) + Malonyl-CoA  (cytosol)
   Genes: 491074.3.peg.705 and 491074.3.peg.706

3. Pyruvate-flavodoxin oxidoreductase (EC 1.2.7.-) (POR4), EC 1.2.7.1
   Acetyl-CoA + Carbon dioxide + Reduced ferredoxin ⇌ Coenzyme A + Oxidized ferredoxin + proton + Pyruvate  (cytosol)
   Genes: 491074.3.peg.2539 or 491074.3.peg.876

4. D-Lactate Dehydrogenase (LDH_D), EC 1.1.1.28
   D-lactate + Nicotinamide adenine dinucleotide ⇌ proton + Nicotinamide adenine dinucleotide - reduced + Pyruvate  (cytosol)
   Genes: 491074.3.peg.1415

5. pyruvate formate lyase (PFL), EC 2.3.1.54
   Coenzyme A + Pyruvate → Acetyl-CoA + Formate  (cytosol)
   Genes: 491074.3.peg.230 and 491074.3.peg.231

6. phosphotransacetylase (PTAr), EC 2.3.1.8
   Acetyl-CoA + hydrogenphosphate ⇌ Acetyl phosphate + Coenzyme A  (cytosol)
   Genes: 491074.3.peg.1996

7. acetate kinase (ACKr), EC 2.7.2.1
   Acetate + ATP ⇌ Acetyl phosphate + ADP  (cytosol)
   Genes: 491074.3.peg.1560

8. alcohol dehydrogenase (glycerol) (ALCD19), EC 1.1.1.1
   D-Glyceraldehyde + proton + Nicotinamide adenine dinucleotide - reduced ⇌ Glycerol + Nicotinamide adenine dinucleotide  (cytosol)
   Genes: 491074.3.peg.1946 or 491074.3.peg.252 or 491074.3.peg.454 or 491074.3.peg.790

9. alcohol dehydrogenase (butanol) (ALCD4), EC 1.1.1.-
   butanol + Nicotinamide adenine dinucleotide ⇌ Butanal + proton + Nicotinamide adenine dinucleotide - reduced  (cytosol)
   Genes: 491074.3.peg.2827

10. Dihydroxyacetone phosphotransferase (DHAPT), EC 2.7.1.121
   glycerone + Phosphoenolpyruvate → Dihydroxyacetone phosphate + Pyruvate  (cytosol)
   Genes: 491074.3.peg.55 and 491074.3.peg.56 and 491074.3.peg.57 and 491074.3.peg.58

11. Methylglyoxal Synthase (MGSA), EC 4.2.3.3
   Dihydroxyacetone phosphate → methylglyoxal + hydrogenphosphate  (cytosol)
   Genes: 491074.3.peg.1986

12. Lactoylglutathione Lyase (LGTHL), EC 4.4.1.5
   Reduced glutathione + methylglyoxal → (R)-S-lactoylglutathionate(1-)  (cytosol)
   Genes: 491074.3.peg.518

13. Hydroxyacylglutathione Hydrolase (GLYOX), EC 3.1.2.6
   Water + (R)-S-lactoylglutathionate(1-) → Reduced glutathione + proton + D-lactate  (cytosol)
   Genes: 491074.3.peg.965

14. D-Lactate dehydrogenase irreversible (D_LACD), EC 1.1.2.4, 1.1.2.5
   2 Ferricytochrome c + D-lactate → 2 Ferrocytochrome C + 2 proton + Pyruvate  (cytosol)
   Genes: 491074.3.peg.1415

15. D-lactate dehydrogenase (LDH_D2), EC 1.1.2.4
   D-lactate + Ubiquinone-8 → Pyruvate + Ubiquinol-8  (cytosol)
   Genes: 491074.3.peg.1415

16. Lactaldehyde Dehydrogenase (LCADi), EC 1.2.1.22
   Water + (S)-lactaldehyde + Nicotinamide adenine dinucleotide → 2 proton + L-lactate + Nicotinamide adenine dinucleotide - reduced  (cytosol)
   Genes: 491074.3.peg.2883

17. L-Lactate dehydrogenase, irreversible (L_LACD)
   2 Ferricytochrome c + L-lactate → 2 Ferrocytochrome C + 2 proton + Pyruvate  (cytosol)
   Genes: (491074.3.peg.1489 and 491074.3.peg.1490) or 491074.3.peg.2884

18. L-Lactate dehydrogenase (ubiquinone) (L_LACD2), EC 1.1.2.3
   L-lactate + Ubiquinone-8 → Pyruvate + Ubiquinol-8  (cytosol)
   Genes: (491074.3.peg.1489 and 491074.3.peg.1490) or 491074.3.peg.2884

19. L-Lactate dehydrogenase (menaquinone) (L_LACD3), EC 1.1.2.3
   L-lactate + Menaquinone 8 → Menaquinol 8 + Pyruvate  (cytosol)
   Genes: (491074.3.peg.1489 and 491074.3.peg.1490) or 491074.3.peg.2884